Lysine biosynthesis - Ralstonia pseudosolanacearum FQY_4
KEGG pathway rse00300
Organism: Ralstonia pseudosolanacearum FQY_4 (Prokaryotes > Bacteria > Betaproteobacteria > Ralstonia)
Genes are placed on KEGG's reference pathway by orthology. The organism may not use every step.
Class: Metabolism > Amino acid metabolism

Lysine biosynthesis, succinyl-DAP pathway, aspartate => lysine (module M00016, complete in this genome)
1) L-Aspartate => 4-Phospho-L-aspartate. ATP + L-Aspartate <=> ADP + 4-Phospho-L-aspartate (R00480, EC 2.7.2.4). Catalysed by aspartate kinase: F504_1198.
2) 4-Phospho-L-aspartate => L-Aspartate 4-semialdehyde. L-Aspartate 4-semialdehyde + Orthophosphate + NADP+ <=> 4-Phospho-L-aspartate + NADPH + H+ (R02291, EC 1.2.1.11). Catalysed by aspartate-semialdehyde dehydrogenase: F504_1935.
3) L-Aspartate 4-semialdehyde => (2S,4S)-4-Hydroxy-2,3,4,5-tetrahydrodipicolinate. L-Aspartate 4-semialdehyde + Pyruvate <=> (2S,4S)-4-Hydroxy-2,3,4,5-tetrahydrodipicolinate + H2O (R10147, EC 4.3.3.7). Catalysed by 4-hydroxy-tetrahydrodipicolinate synthase: F504_1171, F504_2064, F504_678, F504_4001.
4) (2S,4S)-4-Hydroxy-2,3,4,5-tetrahydrodipicolinate => 2,3,4,5-Tetrahydrodipicolinate. 2,3,4,5-Tetrahydrodipicolinate + NAD+ + H2O <=> (2S,4S)-4-Hydroxy-2,3,4,5-tetrahydrodipicolinate + NADH + H+ (R04198, EC 1.17.1.8). Catalysed by 4-hydroxy-tetrahydrodipicolinate reductase: F504_2671. Alternatively: 2,3,4,5-Tetrahydrodipicolinate + NADP+ + H2O <=> (2S,4S)-4-Hydroxy-2,3,4,5-tetrahydrodipicolinate + NADPH + H+ (R04199, EC 1.17.1.8). Catalysed by 4-hydroxy-tetrahydrodipicolinate reductase: F504_2671.
5) 2,3,4,5-Tetrahydrodipicolinate => N-Succinyl-2-L-amino-6-oxoheptanedioate. Succinyl-CoA + 2,3,4,5-Tetrahydrodipicolinate + H2O <=> CoA + N-Succinyl-2-L-amino-6-oxoheptanedioate (R04365, EC 2.3.1.117). Catalysed by 2,3,4,5-tetrahydropyridine-2,6-dicarboxylate N-succinyltransferase: F504_1437.
6) N-Succinyl-2-L-amino-6-oxoheptanedioate <=> N-Succinyl-LL-2,6-diaminoheptanedioate. N-Succinyl-LL-2,6-diaminoheptanedioate + 2-Oxoglutarate <=> N-Succinyl-2-L-amino-6-oxoheptanedioate + L-Glutamate (R04475, EC 2.6.1.17). Catalysed by acetylornithine/N-succinyldiaminopimelate aminotransferase: F504_2394; N-succinyldiaminopimelate aminotransferase: F504_1438.
7) N-Succinyl-LL-2,6-diaminoheptanedioate => LL-2,6-Diaminoheptanedioate. N-Succinyl-LL-2,6-diaminoheptanedioate + H2O <=> Succinate + LL-2,6-Diaminoheptanedioate (R02734, EC 3.5.1.18). Catalysed by succinyl-diaminopimelate desuccinylase: F504_1434.
8) LL-2,6-Diaminoheptanedioate <=> meso-2,6-Diaminoheptanedioate (R02735, EC 5.1.1.7). Catalysed by diaminopimelate epimerase: F504_146.
9) meso-2,6-Diaminoheptanedioate => L-Lysine. meso-2,6-Diaminoheptanedioate <=> L-Lysine + CO2 (R00451, EC 4.1.1.20). Catalysed by diaminopimelate decarboxylase: F504_2948.

Further reactions
- 2-Oxoadipate <=> L-2-Aminoadipate. L-2-Aminoadipate + 2-Oxoglutarate <=> 2-Oxoadipate + L-Glutamate (R01939, EC 2.6.1.39). Catalysed by 2-aminoadipate transaminase: F504_948, aspB-4 (F504_245).
- meso-2,6-Diaminoheptanedioate => UDP-N-acetylmuramoyl-L-alanyl-gamma-D-glutamyl-meso-2,6-diaminopimelate. ATP + UDP-N-acetylmuramoyl-L-alanyl-D-glutamate + meso-2,6-Diaminoheptanedioate <=> ADP + Orthophosphate + UDP-N-acetylmuramoyl-L-alanyl-gamma-D-glutamyl-meso-2,6-diaminopimelate (R02788, EC 6.3.2.13). Catalysed by UDP-N-acetylmuramoyl-L-alanyl-D-glutamate--2,6-diaminopimelate ligase: F504_2777.
- UDP-N-acetylmuramoyl-L-alanyl-gamma-D-glutamyl-meso-2,6-diaminopimelate => UDP-N-acetylmuramoyl-L-alanyl-D-glutamyl-6-carboxy-L-lysyl-D-alanyl-D-alanine. ATP + UDP-N-acetylmuramoyl-L-alanyl-gamma-D-glutamyl-meso-2,6-diaminopimelate + D-Alanyl-D-alanine <=> ADP + Orthophosphate + UDP-N-acetylmuramoyl-L-alanyl-D-glutamyl-6-carboxy-L-lysyl-D-alanyl-D-alanine (R04617, EC 6.3.2.10). Catalysed by UDP-N-acetylmuramoyl-tripeptide--D-alanyl-D-alanine ligase: F504_2776.
- L-Homoserine <=> L-Aspartate 4-semialdehyde. L-Homoserine + NAD+ <=> L-Aspartate 4-semialdehyde + NADH + H+ (R01773, EC 1.1.1.3). Catalysed by homoserine dehydrogenase: F504_1359.
- L-Homoserine <=> L-Aspartate 4-semialdehyde. L-Homoserine + NADP+ <=> L-Aspartate 4-semialdehyde + NADPH + H+ (R01775, EC 1.1.1.3). Catalysed by homoserine dehydrogenase: F504_1359.

Modules complete in this genome
- Lysine biosynthesis, succinyl-DAP pathway, aspartate => lysine (M00016)
